626369.3 (emmamglass/ProbioticsAndWomensHealth): Purine metabolism
Organism: Granulicatella elegans ATCC 700633
63 reactions and 65 genes.
The model file names no subsystems; reactions are grouped by the subsystem or pathway that their identifiers have in BiGG, VMH, KEGG or MetaCyc, so a group may be only a fragment of its pathway.
The model names genes by KEGG entries, such as adc:FOC79_06225. These are probably homologs, not this organism's own genes.

1. 2'-Deoxyguanosine 5'-diphosphate:oxidized-thioredoxin, EC 1.17.4.1
   GDP + trdrd <-> dGDP + H2O + trdox  (cytosol)
   Genes: adc:FOC79_06225 or mkr:MKOR_38700 or jpo:G7058_09485 or caw:Q783_05920

2. Dgmp Phosphotransferase, EC 2.7.4.12, 2.7.4.8
   ATP + H+ + dGMP <-> ADP + dGDP  (cytosol)
   Genes: jeh:EJN90_11410

3. dATP:pyruvate O2-phosphotransferase, EC 2.7.1.40
   Phosphoenolpyruvate + H+ + dGDP <-> Pyruvate + dGTP  (cytosol)
   Genes: caw:Q783_04565

4. GTP:pyruvate 2-O-phosphotransferase, EC 2.7.1.40
   Phosphoenolpyruvate + GDP + H+ <-> Pyruvate + GTP  (cytosol)
   Genes: caw:Q783_04565

5. dATP:pyruvate 2-O-phosphotransferase, EC 2.7.1.40
   Phosphoenolpyruvate + H+ + dADP <-> dATP + Pyruvate  (cytosol)
   Genes: caw:Q783_04565

6. dGTP triphosphohydrolase, EC 3.1.5.1
   dGTP + H2O <-> Triphosphate + Deoxyguanosine + H+  (cytosol)
   Genes: adc:FOC79_06880 or pxl:BS614_10215

7. 2'-Deoxyguanosine 5'-triphosphate diphosphohydrolase, EC 3.6.1.-, 3.6.1.19
   H2O + dGTP -> PPi + 2 H+ + dGMP  (cytosol)
   Genes: lgs:LEGAS_0681 or ntr:B0W44_04475

8. 2'-Deoxyguanosine 5'-monophosphate phosphohydrolase, EC 3.1.3.5
   dGMP + H2O -> Deoxyguanosine + Phosphate  (cytosol)
   Genes: pdh:B9T62_01610 or bana:BARAN1_0251

9. 2'-Deoxyadenosine 5'-diphosphate:oxidized-thioredoxin, EC 1.17.4.1
   ADP + trdrd <-> dADP + H2O + trdox  (cytosol)
   Genes: adc:FOC79_06225 or mkr:MKOR_38700 or jpo:G7058_09485 or caw:Q783_05920

10. Atp:Damp Phosphotransferase, EC 2.7.4.11, 2.7.4.3
   ATP + H+ + dAMP <-> ADP + dADP  (cytosol)
   Genes: jeh:EJN90_03470

11. 3.6.4.9-RXN, EC 3.6.1.15, 3.6.1.3, 3.6.1.5
   H2O + ATP -> ADP + Phosphate + H+  (cytosol)
   Genes: vac:E4Z98_04285 or bfx:BC359_08535 or ctet:BN906_00922 or cbv:U729_1694 or saf:SULAZ_1426 or carg:RSJ17_13455 or gfo:GFO_2935 or dvl:Dvul_0060 or strs:SSAL8618_00880 or gps:C427_1952

12. 5-carboxyamino-1-(5-phospho-D-ribosyl)imidazole carboxymutase, EC 5.4.99.18
   5'-Phosphoribosyl-4-carboxy-5-aminoimidazole -> 5-phosphoribosyl-5-carboxyaminoimidazole + H+  (cytosol)
   Genes: tcm:HL41_01300

13. Sulfate Adenylyltransferase, EC 2.7.7.4
   APS + PPi -> Sulfate + ATP  (cytosol)
   Genes: pmob:HG718_01310 or cad:Curi_c25190 or rpe:RPE_1761 or kqi:F1D05_05550 or fer:FNB15_04195 or nmv:NITMOv2_0338

14. Adenylylsulfate Kinase, EC 2.7.1.25
   ATP + APS <-> 3-phosphoadenylylsulfate + ADP + H+  (cytosol)
   Genes: pmob:HG718_01310 or cad:Curi_c25190 or rpe:RPE_1761 or fer:FNB15_04195 or nmv:NITMOv2_0338

15. Gtp Diphosphokinase, EC 2.7.6.5
   ATP + GTP <-> Guanosine 5'-triphosphate,3'-diphosphate + AMP + 2 H+  (cytosol)
   Genes: jpo:G7058_02940 or jep:BW721_02955

16. Guanosine-5'-Triphosphate,3'-Diphosphate Pyrophosphatase, EC 3.6.1.11, 3.6.1.40
   H2O + Guanosine 5'-triphosphate,3'-diphosphate -> Phosphate + H+ + Guanosine 3',5'-bis(diphosphate)  (cytosol)
   Genes: tid:Thein_0147

17. Guanosine-3',5'-bis(diphosphate) 3'-pyrophosphohydrolase, EC 3.1.7.2
   Guanosine 3',5'-bis(diphosphate) + H2O -> PPi + GDP  (cytosol)
   Genes: jep:BW721_02955

18. 5'-Nucleotidase, EC 3.1.3.5
   H2O + AMP -> Adenosine + Phosphate  (cytosol)
   Genes: pdh:B9T62_01610 or bana:BARAN1_0251

19. Purine Nucleoside Phosphorylase, EC 2.4.2.1
   Phosphate + Adenosine <-> Adenine + Ribose 1-phosphate  (cytosol)
   Genes: jda:BW727_100699 or eav:EH197_22825

20. ADENPRIBOSYLTRAN-RXN, EC 2.4.2.7, 2.4.2.8
   Adenine + PRPP -> AMP + PPi + H+  (cytosol)
   Genes: ecas:ECBG_03164 or syf:Synpcc7942_2454 or vcp:H9L18_09525

21. Deoxyadenosine:orthophosphate ribosyltransferase, EC 2.4.2.1
   Adenine + deoxyribose-1-phosphate -> Phosphate + Deoxyadenosine  (cytosol)
   Genes: jda:BW727_100699 or eav:EH197_22825

22. N-Ribosyladenine Ribohydrolase, EC 3.2.2.1, 3.2.2.7
   H2O + Adenosine <-> Adenine + beta-D-Ribofuranose  (cytosol)
   Genes: lgo:JCM16774_1226

23. Inosinase, EC 3.2.2.1, 3.2.2.2
   H2O + Inosine <-> HYXN + beta-D-Ribofuranose  (cytosol)
   Genes: lgo:JCM16774_1226

24. Hypoxanthine Phosphoribosyltransferase, EC 2.4.2.8
   HYXN + PRPP -> IMP + PPi + H+  (cytosol)
   Genes: ecas:ECBG_03164 or carc:NY10_1881

25. 5'-AMP nucleotidase, EC 3.1.3.5, 3.1.3.99
   H2O + IMP <-> Inosine + Phosphate  (cytosol)
   Genes: pdh:B9T62_01610 or bana:BARAN1_0251

26. IMP dehydrogenase, EC 1.1.1.205
   H2O + NAD + IMP <-> NADH + H+ + XMP  (cytosol)
   Genes: pho:PH0307 or metf:CFE53_00535 or cdj:BFC22_00960 or bcad:DBX24_01745

27. Gmp Synthetase, EC 6.3.4.1, 6.3.5.2
   NH3 + ATP + XMP -> PPi + AMP + 3 H+ + GMP  (cytosol)
   Genes: adc:FOC79_05020 or lsz:JCM16776_0247

28. Inosine-5'-Phosphate:Nadp+ Oxidoreductase (Aminating), EC 1.6.6.8, 1.7.1.7
   NADPH + 2 H+ + GMP -> NADP + NH3 + IMP  (cytosol)
   Genes: ecas:ECBG_02154

29. ADENYLOSUCCINATE-SYNTHASE-RXN, EC 6.3.4.4
   GTP + L-Aspartate + IMP -> Phosphate + GDP + 2 H+ + Adenylosuccinate  (cytosol)
   Genes: emu:EMQU_0013

30. 6-N-(1,2-dicarboxyethyl)AMP AMP-lyase, EC 4.3.2.2
   Adenylosuccinate <-> AMP + Fumarate  (cytosol)
   Genes: caw:Q783_07445

31. 6-N-(1,2-Dicarboxyethyl)Amp Amp-Lyase, EC 4.3.2.2
   SAICAR <-> AICAR + Fumarate  (cytosol)
   Genes: caw:Q783_07445

32. 5'-AMP nucleotidase, EC 3.1.3.5
   H2O + GMP <-> Guanosine + Phosphate  (cytosol)
   Genes: pdh:B9T62_01610 or bana:BARAN1_0251

33. Guanosine ribohydrolase, EC 3.2.2.1
   H2O + Guanosine <-> Guanine + beta-D-Ribofuranose  (cytosol)
   Genes: lgo:JCM16774_1226

34. Diphosphate 5-Phospho-Alpha-D-Ribosyltransferase, EC 2.4.2.22, 2.4.2.7, 2.4.2.8
   Guanine + PRPP -> GMP + PPi + H+  (cytosol)
   Genes: ecas:ECBG_03164 or carc:NY10_1881 or stv:V470_02045 or syf:Synpcc7942_2454 or amt:Amet_3326 or vcp:H9L18_09525

35. Guanylate Kinase, EC 2.7.4.8
   ATP + H+ + GMP <-> ADP + GDP  (cytosol)
   Genes: jeh:EJN90_11410

36. Deoxyguanosine:orthophosphate ribosyltransferase, EC 2.4.2.1, 2.4.2.4
   deoxyribose-1-phosphate + Guanine -> Phosphate + Deoxyguanosine  (cytosol)
   Genes: jda:BW727_100699 or eav:EH197_22825

37. Purine Nucleoside Phosphorylase, EC 2.4.2.1, 2.4.2.15
   Guanine + Ribose 1-phosphate -> Phosphate + Guanosine  (cytosol)
   Genes: jda:BW727_100699 or eav:EH197_22825

38. GMP synthase, EC 6.3.5.2
   H2O + ATP + L-Glutamine + XMP -> PPi + AMP + L-Glutamate + 3 H+ + GMP  (cytosol)
   Genes: adc:FOC79_05020 or lsz:JCM16776_0247

39. Xanthosine 5'-Phosphate Phosphohydrolase, EC 3.1.3.5
   H2O + XMP -> Xanthosine + Phosphate  (cytosol)
   Genes: pdh:B9T62_01610 or bana:BARAN1_0251

40. RXN0-363, EC 3.2.2.1, 3.2.2.8
   H2O + Xanthosine <-> D-Ribose + XAN  (cytosol)
   Genes: lgo:JCM16774_1226

41. Xmp:Pyrophosphate Phosphoribosyltransferase, EC 2.4.2.22, 2.4.2.8
   XAN + PRPP -> XMP + PPi + H+  (cytosol)
   Genes: ecas:ECBG_03164 or carc:NY10_1881 or stv:V470_02045 or amt:Amet_3326

42. Xanthosine:Orthophosphate Ribosyltransferase, EC 2.4.2.-, 2.4.2.1
   XAN + Ribose 1-phosphate -> Phosphate + Xanthosine  (cytosol)
   Genes: jda:BW727_100699 or eav:EH197_22825

43. Inosine:Phosphate Alpha-D-Ribosyltransferase, EC 2.4.2.1, 2.4.2.15
   HYXN + Ribose 1-phosphate -> Phosphate + Inosine  (cytosol)
   Genes: jda:BW727_100699 or eav:EH197_22825

44. Deoxyinosine:orthophosphate ribosyltransferase, EC 2.4.2.1, 2.4.2.4
   HYXN + deoxyribose-1-phosphate -> Deoxyinosine + Phosphate  (cytosol)
   Genes: jda:BW727_100699 or eav:EH197_22825

45. 2'-Deoxyadenosine 5'-monophosphate phosphohydrolase, EC 3.1.3.5
   dAMP + H2O -> Deoxyadenosine + Phosphate  (cytosol)
   Genes: pdh:B9T62_01610 or bana:BARAN1_0251

46. APS:ATP adenylyltransferase, EC 2.7.7.53
   ATP + APS -> AppppA + Sulfate + H+  (cytosol)
   Genes: mmal:CKJ54_13250

47. Bis(5'-Nucleosyl)-Tetraphosphatase (Symmetrical), EC 3.6.1.41
   H2O + AppppA <-> 2 ADP  (cytosol)
   Genes: hrb:Hrubri_0455

48. ADP:ATP adenylyltransferase, EC 2.7.7.53
   ATP + ADP -> Phosphate + H+ + AppppA  (cytosol)
   Genes: mmal:CKJ54_13250

49. Adenylokinase, EC 2.7.4.3
   ATP + AMP + H+ <-> 2 ADP  (cytosol)
   Genes: jeh:EJN90_03470

50. Adenylate Cyclase, Nucleus, EC 4.6.1.1
   ATP -> cAMP + PPi + H+  (cytosol)
   Genes: bof:FQV39_14950 or mlg:CWB41_11695 or aba:Acid345_2395 or arp:NIES39_E02730 or lfs:HFV01_24045 or ter:Tery_3412 or len:LEP3755_10520

51. Guanylate Cyclase, Nucleus, EC 4.6.1.1, 4.6.1.2
   GTP -> cGMP + PPi + H+  (cytosol)
   Genes: bof:FQV39_14950 or mlg:CWB41_11695 or aba:Acid345_2395 or arp:NIES39_E02730 or lfs:HFV01_24045 or ter:Tery_3412 or len:LEP3755_10520

52. Adp-Ribose Pyrophosphatase, EC 3.6.1.-, 3.6.1.13, 3.6.1.21
   ADPribose + H2O -> AMP + 2 H+ + ribose-5-phosphate  (cytosol)
   Genes: acit:HPK19_02470 or spsy:AZE41_06420

53. ATP:carbamate phosphotransferase, EC 2.7.2.2
   ADP + 2 H+ + Carbamoylphosphate -> ATP + CO2 + NH3  (cytosol)
   Genes: stk:STP_1152

54. 1-(5'-Phosphoribosyl)-5-Amino-4-Imidazolecarboxamide:Pyrophosphate Phosphoribosyltransferase, EC 2.4.2.7
   5-Amino-4-imidazolecarboxyamide + PRPP -> AICAR + PPi + H+  (cytosol)
   Genes: syf:Synpcc7942_2454 or vcp:H9L18_09525

55. 2'-Deoxyinosine-5'-triphosphate pyrophosphohydrolase, EC 3.6.1.-, 3.6.1.19
   dITP + H2O -> dIMP + PPi + 2 H+  (cytosol)
   Genes: lgs:LEGAS_0681 or ntr:B0W44_04475

56. XTP pyrophosphohydrolase, EC 3.6.1.-, 3.6.1.19, 3.6.1.66
   XTP + H2O -> PPi + 2 H+ + XMP  (cytosol)
   Genes: lgs:LEGAS_0681 or ntr:B0W44_04475

57. GTP diphosphohydrolase (diphosphate-forming), EC 3.6.1.19, 3.6.1.8
   H2O + GTP -> PPi + 2 H+ + GMP  (cytosol)
   Genes: lgs:LEGAS_0681 or ntr:B0W44_04475

58. Inosine 5'-triphosphate pyrophosphohydrolase, EC 3.6.1.-, 3.6.1.19, 3.6.1.8
   H2O + ITP -> PPi + 2 H+ + IMP  (cytosol)
   Genes: lgs:LEGAS_0681 or ntr:B0W44_04475

59. 2',3'-Cyclic GMP 3'-nucleotidohydrolase, EC 3.1.4.16
   2',3'-Cyclic GMP + H2O <-> Gp + H+  (cytosol)
   Genes: efs:EFS1_2308

60. 3'-nucleotidase (GMP), EC 3.1.3.6
   H2O + Gp -> Phosphate + Guanosine  (cytosol)
   Genes: efs:EFS1_2308

61. 2',3'-Cyclic AMP 3'-nucleotidohydrolase, EC 3.1.4.16
   2',3'-Cyclic AMP + H2O <-> 3'-AMP + H+  (cytosol)
   Genes: efs:EFS1_2308

62. 3'-Adenosine monophosphate phosphohydrolase, EC 3.1.3.6
   H2O + 3'-AMP -> Phosphate + Adenosine  (cytosol)
   Genes: efs:EFS1_2308

63. 5-Amino-1-(5-Phospho-D-Ribosyl)Imidazole:Carbon-Dioxide Ligase (Adp-Forming), EC 6.3.4.18
   AIR + ATP + H2CO3 -> 5-phosphoribosyl-5-carboxyaminoimidazole + ADP + Phosphate + 2 H+  (cytosol)
   Genes: caw:Q783_07450

Genes: ecas:ECBG_03164, carc:NY10_1881, syf:Synpcc7942_2454, vcp:H9L18_09525, stv:V470_02045, amt:Amet_3326, adc:FOC79_06225, mkr:MKOR_38700, jpo:G7058_09485, caw:Q783_05920, vac:E4Z98_04285, bfx:BC359_08535, ctet:BN906_00922, cbv:U729_1694, saf:SULAZ_1426, carg:RSJ17_13455, gfo:GFO_2935, dvl:Dvul_0060, strs:SSAL8618_00880, gps:C427_1952, tcm:HL41_01300, pmob:HG718_01310, cad:Curi_c25190, rpe:RPE_1761, kqi:F1D05_05550, fer:FNB15_04195, nmv:NITMOv2_0338, adc:FOC79_05020, lsz:JCM16776_0247, ecas:ECBG_02154, jpo:G7058_02940, jep:BW721_02955, pdh:B9T62_01610, bana:BARAN1_0251, mmal:CKJ54_13250, jeh:EJN90_11410, jeh:EJN90_03470, jda:BW727_100699, eav:EH197_22825, lgo:JCM16774_1226, bof:FQV39_14950, mlg:CWB41_11695, aba:Acid345_2395, arp:NIES39_E02730, lfs:HFV01_24045, ter:Tery_3412, len:LEP3755_10520, pho:PH0307, metf:CFE53_00535, cdj:BFC22_00960, bcad:DBX24_01745, acit:HPK19_02470, spsy:AZE41_06420, adc:FOC79_06880, pxl:BS614_10215, caw:Q783_04565, stk:STP_1152, caw:Q783_07445, lgs:LEGAS_0681, ntr:B0W44_04475, efs:EFS1_2308, caw:Q783_07450, emu:EMQU_0013, tid:Thein_0147, hrb:Hrubri_0455